Cardiolipin Biosynthesis CL(18:4(6Z,9Z,12Z,15Z)/16:0/18:1(9Z)/20:5(5Z,8Z,11Z,14Z,17Z)) (SMP0219112)

Organism: Homo sapiens
Category: Metabolite Pathway / Metabolic

Reactions among these elements:
1. Dihydroxyacetone phosphate + NADH => Glycerol 3-phosphate + NAD; catalysed by Glycerol-3-phosphate dehydrogenase [NAD(+)], cytoplasmic (GPD1)
2. Stearidonoyl-CoA + Glycerol 3-phosphate => Coenzyme A + LysoPA(18:4(6Z,9Z,12Z,15Z)/0:0); catalysed by Glycerol-3-phosphate acyltransferase (GPAM)

Proteins:
Glycerol-3-phosphate dehydrogenase [NAD(+)], cytoplasmic (GPD1, P21695); 1-Acyl-sn-glycerol-3-phosphate acyltransferase epsilon (AGPAT5, Q9NUQ2); Phosphatidate cytidylyltransferase 2 (CDS2, O95674); CDP-diacylglycerol--glycerol-3-phosphate 3-phosphatidyltransferase, mitochondrial (PGS1, Q32NB8); Phosphatidylglycerophosphatase and protein-tyrosine phosphatase 1 (PTPMT1, Q8WUK0); Cardiolipin synthase (CRLS1, Q9UJA2); Glycerol-3-phosphate acyltransferase

Genes in the diagram:
GPAM

Metabolites:
CDP-DG(18:1(9Z)/20:5(5Z,8Z,11Z,14Z,17Z)); Coenzyme A; Cytidine monophosphate; Cytidine triphosphate; Dihydroxyacetone phosphate; Glycerol 3-phosphate; Hydrogen Ion; LysoPA(18:4(6Z,9Z,12Z,15Z)/0:0); NAD; NADH; PA(18:4(6Z,9Z,12Z,15Z)/16:0); PG(16:0/16:0); Phosphate; Pyrophosphate; Stearidonoyl-CoA; Water

Summary:
Cardiolipin (CL) is an important component of the inner mitochondrial membrane where it constitutes about 20% of the total lipid composition. It is essential for the optimal function of numerous enzymes that are involved in mitochondrial energy metabolism (Wikipedia). Cardiolipin biosynthesis occurs mainly in the mitochondria, but there also exists an alternative synthesis route for CDP-diacylglycerol that takes place in the endoplasmic reticulum. This second route may supplement this pathway. All membrane-localized enzymes are coloured dark green in the image. First, dihydroxyacetone phosphate (or glycerone phosphate) from glycolysis is used by the cytosolic enzyme glycerol-3-phosphate dehydrogenase [NAD(+)] to synthesize sn-glycerol 3-phosphate. Second, the mitochondrial outer membrane enzyme glycerol-3-phosphate acyltransferase esterifies an acyl-group to the sn-1 position of sn-glycerol 3-phosphate to form 1-acyl-sn-glycerol 3-phosphate (lysophosphatidic acid or LPA). Third, the enzyme 1-acyl-sn-glycerol-3-phosphate acyltransferase converts LPA into phosphatidic acid (PA or 1,2-diacyl-sn-glycerol 3-phosphate) by esterifying an acyl-group to the sn-2 position of the glycerol backbone. PA is then transferred to the inner mitochondrial membrane to continue cardiolipin synthesis. Fourth, magnesium-dependent phosphatidate cytidylyltransferase catalyzes the conversion of PA into CDP-diacylglycerol. Fifth, CDP-diacylglycerol--glycerol-3-phosphate 3-phosphatidyltransferase synthesizes phosphatidylglycerophosphate (PGP). Sixth, phosphatidylglycerophosphatase and protein-tyrosine phosphatase dephosphorylates PGP to form phosphatidylglycerol (PG). Last, cardiolipin synthase catalyzes the synthesis of cardiolipin by transferring a phosphatidyl group from a second CDP-diacylglycerol to PG. It requires a divalent metal cation cofactor.

References:
PMID 16678169, PMID 21173190, PMID 22409430, PMID 18238778, PMID 16460752, PMID 24549054, PMID 7772607, PMID 14702039, PMID 17974005